Sphingolipid metabolism - Streptococcus suis YB51 (serotype 3)
KEGG pathway ssuy00600
Organism: Streptococcus suis YB51 (serotype 3) (Prokaryotes > Bacteria > Bacilli > Streptococcus)
Derived from the reference map by orthology, which does not show that the pathway is active here.
Class: Metabolism > Lipid metabolism

[Reactions]
Digalactosylceramide => Galactosylceramide. Digalactosylceramide + H2O <=> Galactosylceramide + D-Galactose (R04019, EC 3.2.1.22). Catalysed by alpha-galactosidase: YB51_0855, YB51_6895.
Gangliotriaosylceramide-II3 sulfate => Lactosylceramide sulfate. Gangliotriaosylceramide-II3 sulfate + H2O <=> Lactosylceramide sulfate + N-Acetyl-D-galactosamine (R12963, EC 3.2.1.52). Catalysed by hexosaminidase: YB51_3895.
Globoside => alpha-D-Galactosyl-(1->4)-beta-D-galactosyl-(1->4)-beta-D-glucosyl-(1<->1)-ceramide. alpha-D-Galactosyl-(1->4)-beta-D-galactosyl-(1->4)-beta-D-glucosyl-(1<->1)-ceramide + N-Acetyl-D-galactosamine <=> Globoside + H2O (R04184, EC 3.2.1.52). Catalysed by hexosaminidase: YB51_3895.
alpha-D-Galactosyl-(1->4)-beta-D-galactosyl-(1->4)-beta-D-glucosyl-(1<->1)-ceramide => Lactosylceramide. alpha-D-Galactosyl-(1->4)-beta-D-galactosyl-(1->4)-beta-D-glucosyl-(1<->1)-ceramide + H2O <=> D-Galactose + Lactosylceramide (R03618, EC 3.2.1.22). Catalysed by alpha-galactosidase: YB51_0855, YB51_6895.
N-Acetyl-D-galactosaminyl-(N-acetylneuraminyl)-D-galactosyl-D-glucosylceramide => GM3. N-Acetyl-D-galactosaminyl-(N-acetylneuraminyl)-D-galactosyl-D-glucosylceramide + H2O <=> GM3 + N-Acetyl-D-galactosamine (R04586, EC 3.2.1.52). Catalysed by hexosaminidase: YB51_3895.
GA2 => Lactosylceramide. GA2 + H2O <=> Lactosylceramide + N-Acetyl-D-galactosamine (R03492, EC 3.2.1.52). Catalysed by hexosaminidase: YB51_3895.
